Cardiolipin Biosynthesis CL(i-12:0/15:0/i-20:0/22:0) (SMP0232594)

Organism: Homo sapiens
Category: Metabolite Pathway / Metabolic

Summary
Cardiolipin (CL) is an important component of the inner mitochondrial membrane where it constitutes about 20% of the total lipid composition. It is essential for the optimal function of numerous enzymes that are involved in mitochondrial energy metabolism (Wikipedia). Cardiolipin biosynthesis occurs mainly in the mitochondria, but there also exists an alternative synthesis route for CDP-diacylglycerol that takes place in the endoplasmic reticulum. This second route may supplement this pathway. All membrane-localized enzymes are coloured dark green in the image. First, dihydroxyacetone phosphate (or glycerone phosphate) from glycolysis is used by the cytosolic enzyme glycerol-3-phosphate dehydrogenase [NAD(+)] to synthesize sn-glycerol 3-phosphate. Second, the mitochondrial outer membrane enzyme glycerol-3-phosphate acyltransferase esterifies an acyl-group to the sn-1 position of sn-glycerol 3-phosphate to form 1-acyl-sn-glycerol 3-phosphate (lysophosphatidic acid or LPA). Third, the enzyme 1-acyl-sn-glycerol-3-phosphate acyltransferase converts LPA into phosphatidic acid (PA or 1,2-diacyl-sn-glycerol 3-phosphate) by esterifying an acyl-group to the sn-2 position of the glycerol backbone. PA is then transferred to the inner mitochondrial membrane to continue cardiolipin synthesis. Fourth, magnesium-dependent phosphatidate cytidylyltransferase catalyzes the conversion of PA into CDP-diacylglycerol. Fifth, CDP-diacylglycerol--glycerol-3-phosphate 3-phosphatidyltransferase synthesizes phosphatidylglycerophosphate (PGP). Sixth, phosphatidylglycerophosphatase and protein-tyrosine phosphatase dephosphorylates PGP to form phosphatidylglycerol (PG). Last, cardiolipin synthase catalyzes the synthesis of cardiolipin by transferring a phosphatidyl group from a second CDP-diacylglycerol to PG. It requires a divalent metal cation cofactor.

Proteins
Glycerol-3-phosphate dehydrogenase [NAD(+)], cytoplasmic (GPD1, P21695); 1-Acyl-sn-glycerol-3-phosphate acyltransferase epsilon (AGPAT5, Q9NUQ2); Phosphatidate cytidylyltransferase 2 (CDS2, O95674); CDP-diacylglycerol--glycerol-3-phosphate 3-phosphatidyltransferase, mitochondrial (PGS1, Q32NB8); Phosphatidylglycerophosphatase and protein-tyrosine phosphatase 1 (PTPMT1, Q8WUK0); Cardiolipin synthase (CRLS1, Q9UJA2); Glycerol-3-phosphate acyltransferase

Genes in the diagram
GPAM

Metabolites
Coenzyme A; Cytidine monophosphate; Cytidine triphosphate; Dihydroxyacetone phosphate; Glycerol 3-phosphate; Hydrogen Ion; Isododecanoyl-CoA; LysoPA(i-12:0/0:0); NAD; NADH; Pentadecanoyl-CoA; PG(16:0/16:0); Phosphate; Pyrophosphate; Water

Reactions among these elements
1. Dihydroxyacetone phosphate + NADH => Glycerol 3-phosphate + NAD; enzyme: Glycerol-3-phosphate dehydrogenase [NAD(+)], cytoplasmic (GPD1)
2. Isododecanoyl-CoA + Glycerol 3-phosphate => Coenzyme A + LysoPA(i-12:0/0:0); enzyme: Glycerol-3-phosphate acyltransferase (GPAM)

References
PMID 16678169, PMID 21173190, PMID 22409430, PMID 16460752, PMID 24549054, PMID 7772607, PMID 14702039, PMID 17974005